One subsystem of AGORA2 Escherichia coli PA19, a genome-scale metabolic model of Escherichia coli PA19, version 2.01: 13 reactions and 10 genes.

1. ATP phosphoribosyltransferase, EC 2.4.2.17
   ATP + 5-Phospho-alpha-D-ribose 1-diphosphate -> Diphosphate + 1-(5-Phosphoribosyl)-ATP  (cytosol)
   Genes: 1051351.3.2528_1.peg
   MetaNetX MNXR68424

2. phosphoribosyl-ATP pyrophosphatase, EC 3.6.1.31
   Water + 1-(5-Phosphoribosyl)-ATP -> proton + Diphosphate + 1-(5-Phosphoribosyl)-AMP  (cytosol)
   Genes: 1051351.3.2535_5_4.peg
   MetaNetX MNXR4426

3. phosphoribosyl-AMP cyclohydrolase, EC 3.5.4.19
   Water + 1-(5-Phosphoribosyl)-AMP -> 1-(5-Phosphoribosyl)-5-[(5-phosphoribosylamino)methylideneamino]imidazole-4-carboxamide  (cytosol)
   Genes: 1051351.3.2535_5_4.peg
   MetaNetX MNXR4424

4. 1-(5-phosphoribosyl)-5-[(5-phosphoribosylamino)methylideneamino)imidazole-4-carboxamide isomerase, EC 5.3.1.16
   1-(5-Phosphoribosyl)-5-[(5-phosphoribosylamino)methylideneamino]imidazole-4-carboxamide <-> 5-[(5-phospho-1-deoxyribulos-1-ylamino)methylideneamino]-1-(5-phosphoribosyl)imidazole-4-carboxamide  (cytosol)
   Genes: 1051351.3.2533_6.peg
   MetaNetX MNXR4439

5. Imidazole-glycerol-3-phosphate synthase, EC 2.4.2.-
   L-glutamine + 5-[(5-phospho-1-deoxyribulos-1-ylamino)methylideneamino]-1-(5-phosphoribosyl)imidazole-4-carboxamide -> 5-Amino-1-(5-Phospho-D-ribosyl)imidazole-4-carboxamide + D-erythro-1-(Imidazol-4-yl)glycerol 3-phosphate + L-glutamate + proton  (cytosol)
   Genes: 1051351.3.2532_7.peg
   MetaNetX MNXR31741

6. imidazoleglycerol-phosphate dehydratase, EC 4.2.1.19
   D-erythro-1-(Imidazol-4-yl)glycerol 3-phosphate -> Water + 3-(Imidazol-4-yl)-2-oxopropyl phosphate  (cytosol)
   Genes: 1051351.3.2531_11_8.peg
   MetaNetX MNXR3090

7. Histidinol-phosphate aminotransferase (EC 2.6.1.9)
   2-Oxoglutarate + L-Histidinol phosphate <-> L-glutamate + 3-(Imidazol-4-yl)-2-oxopropyl phosphate  (cytosol)
   Genes: 1051351.3.2530_9.peg
   MetaNetX MNXR31722

8. histidinol-phosphatase, EC 3.1.3.15
   Water + L-Histidinol phosphate -> L-Histidinol + hydrogenphosphate  (cytosol)
   Genes: 1051351.3.2531_11_8.peg
   MetaNetX MNXR2969

9. histidinol dehydrogenase, EC 1.1.1.23
   Water + L-Histidinol + 2 Nicotinamide adenine dinucleotide -> 3 proton + L-histidine + 2 Nicotinamide adenine dinucleotide - reduced  (cytosol)
   Genes: 1051351.3.2529_15.peg
   MetaNetX MNXR2968

10. Histidase, EC 4.3.1.3
   L-histidine -> Ammonium + Urocanate  (cytosol)
   Genes: BB98_RS27315
   MetaNetX MNXR83116

11. L-histidinol:NAD+ oxidoreductase
   L-Histidinol + Nicotinamide adenine dinucleotide <-> proton + L-Histidinal + Nicotinamide adenine dinucleotide - reduced  (cytosol)
   Genes: BB98_RS12350
   MetaNetX MNXR58251

12. L-histidinal:NAD+ oxidoreductase
   Water + L-Histidinal + Nicotinamide adenine dinucleotide -> 2 proton + L-histidine + Nicotinamide adenine dinucleotide - reduced  (cytosol)
   Genes: BB98_RS12350
   MetaNetX MNXR59227

13. iad[c] amidohydrolase, EC 3.5.1.4
   Water + Indole-3-acetamide -> indole-3-acetate + Ammonium  (cytosol)
   Genes: BB98_RS22120
   MetaNetX MNXR81679

Subsystem: Histidine metabolism